Gut microbiome atlas model msp_0527: D-Glutamine and D-glutamate metabolism
Organism: [Clostridium] sp. CAG:307 (metagenomic species pangenome msp_0527)
3 reactions.
The model file names no subsystems; reactions are grouped by the subsystem or pathway that their identifiers have in BiGG, VMH, KEGG or MetaCyc, so a group may be only a fragment of its pathway.

- L-Glutamate ⇌ D-Glutamate in the cytosol. L-Glutamate racemase (EC 5.1.1.3), no gene assigned.
- ATP + D-Glutamate + UDP-N-acetylmuramoyl-L-alanine → ADP + Phosphate + H+ + UDP-N-acetylmuramoyl-L-alanyl-D-glutamate in the cytosol. UDP-N-acetylmuramoyl-L-alanine:D-glutamate ligase(ADP-forming) (EC 6.3.2.9), no gene assigned.
- ATP + L-Alanine + UDP-MurNAc → ADP + Phosphate + H+ + UDP-N-acetylmuramoyl-L-alanine in the cytosol. UDP-N-acetylmuramate:L-alanine ligase (ADP-forming) (EC 6.3.2.8), no gene assigned.